NAD Biosynthesis in Yarrowia lipolytica CLIB122
Subsystem of 12918_2018_542_MOESM2_ESM (PNNL-CompBio/Yarrowia-Modeling), a genome-scale metabolic model of Yarrowia lipolytica CLIB122. It holds 19 reactions and 8 genes.

reaction | equation | compartment | EC | gene rule | PMID
NAD kinase | ATP + Nicotinamide adenine dinucleotide => H + Nicotinamide adenine dinucleotide phosphate + ADP | cytoplasm | 2.7.1.23 | (YALI0E27874g) or (YALI0E17963g) | -
NAD kinase mitochondrial | Nicotinamide adenine dinucleotide + ATP => H + ADP + Nicotinamide adenine dinucleotide phosphate | mitochondrion | 2.7.1.23 | (YALI0E27874g) or (YALI0E17963g) | -
NAD nucleosidase | H2O + Nicotinamide adenine dinucleotide => H + ADPribose + Nicotinamide | cytoplasm | 3.2.2.5, 3.2.2.6, 3.5.1.- | - | -
nicotinamidase reversible | H2O + Nicotinamide <=> Ammonium + Nicotinate | cytoplasm | - | YALI0A21153g | -
NAPRTase | H + 5 Phospho alpha D ribose 1 diphosphate + Nicotinate => Diphosphate + Nicotinate D ribonucleotide | cytoplasm | 2.4.2.11 | YALI0B00220g | -
nicotinate nucleotide adenylyltransferase | H + ATP + Nicotinate D ribonucleotide => Diphosphate + Deamino_NAD | cytoplasm | - | YALI0E25652g | -
NAD synthase nh3 | ATP + Ammonium + Deamino_NAD => H + Nicotinamide adenine dinucleotide + AMP + Diphosphate | cytoplasm | 6.3.1.5, 6.3.5.1 | YALI0A20108g | -
NAD nucleosidase mitochondrial | H2O + Nicotinamide adenine dinucleotide => H + ADPribose + Nicotinamide | mitochondrion | 3.2.2.5, 3.2.2.6, 3.5.1.- | - | -
nicotinamidase reversible mitochondrial | H2O + Nicotinamide <=> Ammonium + Nicotinate | mitochondrion | 3.5.1.19 | YALI0A21153g | -
NAPRTase mitochondrial | H + Nicotinate + 5 Phospho alpha D ribose 1 diphosphate => Diphosphate + Nicotinate D ribonucleotide | mitochondrion | 2.4.2.11 | YALI0B00220g | -
nicotinate nucleotide adenylyltransferase mitochondrial | H + ATP + Nicotinate D ribonucleotide => Diphosphate + Deamino_NAD | mitochondrion | 2.7.7.1, 2.7.7.18 | YALI0E25652g | -
NAD synthase nh3 mitochondrial | ATP + Ammonium + Deamino_NAD => H + Nicotinamide adenine dinucleotide + AMP + Diphosphate | mitochondrion | 6.3.1.5, 6.3.5.1 | YALI0A20108g | -
NADP phosphatase | H2O + Nicotinamide adenine dinucleotide phosphate => Phosphate + Nicotinamide adenine dinucleotide | cytoplasm | 3.1.3.-, 3.1.3.1, 3.1.3.2 | - | -
NADP phosphatase | H2O + Nicotinamide adenine dinucleotide phosphate => Nicotinamide adenine dinucleotide + Phosphate | mitochondrion | 3.1.3.-, 3.1.3.1, 3.1.3.2 | - | -
nicotinamide nucleotide adenylyltransferase mitochondrial | H + ATP + NMN => Nicotinamide adenine dinucleotide + Diphosphate | mitochondrion | 2.7.7.1, 2.7.7.18 | YALI0E25652g | -
nicotinate nucleotide diphosphorylase carboxylating | 2 H + 5 Phospho alpha D ribose 1 diphosphate + Quinolinate => CO2 + Diphosphate + Nicotinate D ribonucleotide | cytoplasm | 2.4.2.19 | YALI0E07073g | -
nicotinate nucleotide diphosphorylase carboxylating mitochondrial | 2 H + 5 Phospho alpha D ribose 1 diphosphate + Quinolinate => Diphosphate + CO2 + Nicotinate D ribonucleotide | mitochondrion | 2.4.2.19 | YALI0E07073g | -
purine nucleoside phosphorylase Adenosine mitochondrial | Phosphate + Adenosine <=> Adenine + alpha D Ribose 1 phosphate | mitochondrion | 2.4.2.1 | YALI0F30129g | -
purine nucleoside phosphorylase Guanosine mitochondrial | Phosphate + Guanosine <=> Guanine + alpha D Ribose 1 phosphate | mitochondrion | 2.4.2.1, 2.4.2.15 | YALI0F30129g | -